One subsystem of AGORA2 Cutibacterium acnes SK182, a genome-scale metabolic model of Cutibacterium acnes SK182, version 2.01: 21 reactions and 27 genes.

1. aldehyde dehydrogenase (aminoacetaldehyde, nad[c]), EC 1.2.1.3
   Aminoacetaldehyde + H2O + NAD+ <=> Glycine + 2 H+ + NADH  (cytosol)
   Genes: WP_002516030.1

2. (R)-Acetoin racemase
   (R)-Acetoin <=> (S)-Acetoin  (cytosol)
   Genes: HMPREF9205_RS07185 or WP_002516775.1

3. 2-Oxogluterate synthase, EC 1.2.4.2, 1.8.1.4, 2.3.1.61
   CO2 + NADH + Succinyl-CoA => 2-Oxoglutarate + CoA + NAD+  (cytosol)
   Genes: HMPREF9205_RS06910 or HMPREF9205_RS06910

4. alcohol dehydrogenase (glycerol), EC 1.1.1.1
   D-Glyceraldehyde + H+ + NADH <=> Glycerol + NAD+  (cytosol)
   Genes: HMPREF9205_RS03065 or HMPREF9205_RS10190 or WP_002515577.1 or WP_002520084.1 or HMPREF9205_RS07790 or HMPREF9205_RS01740

5. Dihydroxyacetone phosphotransferase, EC 2.7.1.121
   glycerone + Phosphoenolpyruvate => Dihydroxyacetone phosphate + Pyruvate  (cytosol)
   Genes: HMPREF9205_RS03800 or HMPREF9205_RS03800 or HMPREF9205_RS03795 or HMPREF9205_RS03790

6. D-Lactate Dehydrogenase, EC 1.1.1.28
   D-lactate + NAD+ <=> H+ + NADH + Pyruvate  (cytosol)
   Genes: HMPREF9205_RS01730 or HMPREF9205_RS01730

7. pyruvate formate lyase, EC 2.3.1.54
   CoA + Pyruvate => Acetyl-CoA + Formate  (cytosol)

8. acetaldehyde dehydrogenase (acetylating), EC 1.2.1.10
   Acetaldehyde + CoA + NAD+ <=> Acetyl-CoA + H+ + NADH  (cytosol)

9. Acetyl-CoA:carbon-dioxide ligase (ADP-forming), EC 6.4.1.2
   Acetyl-CoA + Carboxybiotin-carboxyl-carrier protein => Holocarboxylase (biotin covalent bound to Lys residue of apoC) + Malonyl-CoA  (cytosol)
   Genes: HMPREF9205_RS0111070 and HMPREF9205_RS0111070

10. Pyruvate-flavodoxin oxidoreductase (EC 1.2.7.-), EC 1.2.7.1
   Acetyl-CoA + CO2 + Reduced ferredoxin <=> CoA + Oxidized ferredoxin + H+ + Pyruvate  (cytosol)
   Genes: HMPREF9205_RS00040

11. pyruvate oxidase, EC 1.2.2.2
   H2O + Pyruvate + Ubiquinone-8 => Acetate + CO2 + Ubiquinol-8  (cytosol)
   Genes: HMPREF9205_RS04690

12. acetate kinase, EC 2.7.2.1
   Acetate + ATP <=> Acetyl phosphate + ADP  (cytosol)

13. phosphotransacetylase, EC 2.3.1.8
   Acetyl-CoA + phosphate <=> Acetyl phosphate + CoA  (cytosol)

14. Pyrophosphate:acetate phosphotransferase
   Acetate + Diphosphate => Acetyl phosphate + phosphate  (cytosol)
   Genes: HMPREF9205_RS09865 or WP_002515151.1

15. pyruvate oxidase, EC 1.2.3.3
   H+ + O2 + phosphate + Pyruvate => Acetyl phosphate + CO2 + Hydrogen peroxide  (cytosol)
   Genes: WP_002516994.1

16. D-Lactate dehydrogenase irreversible, EC 1.1.2.4, 1.1.2.5
   2 Ferricytochrome c + D-lactate => 2 Ferrocytochrome C + 2 H+ + Pyruvate  (cytosol)
   Genes: HMPREF9205_RS01730

17. S lactate acetaldehyde lyase formate forming
   L-lactate => Acetaldehyde + Formate  (cytosol)
   Genes: HMPREF9205_RS07105 or WP_002520053.1 or HMPREF9205_RS10235

18. D-lactate dehydrogenase, EC 1.1.2.4
   D-lactate + Ubiquinone-8 => Pyruvate + Ubiquinol-8  (cytosol)
   Genes: HMPREF9205_RS01730

19. L-Lactate dehydrogenase, irreversible
   2 Ferricytochrome c + L-lactate => 2 Ferrocytochrome C + 2 H+ + Pyruvate  (cytosol)
   Genes: HMPREF9205_RS03820 or HMPREF9205_RS03015 or WP_002515491.1 or HMPREF9205_RS08660

20. L-Lactate dehydrogenase (ubiquinone), EC 1.1.2.3
   L-lactate + Ubiquinone-8 => Pyruvate + Ubiquinol-8  (cytosol)
   Genes: HMPREF9205_RS08660 or HMPREF9205_RS03820 or HMPREF9205_RS03015 or WP_002515491.1

21. L-Lactate dehydrogenase (menaquinone), EC 1.1.2.3
   L-lactate + Menaquinone 8 => Menaquinol 8 + Pyruvate  (cytosol)
   Genes: HMPREF9205_RS08660 or HMPREF9205_RS03015 or WP_002515491.1 or HMPREF9205_RS03820

Genes: WP_002516030.1, HMPREF9205_RS0111070, HMPREF9205_RS07185, WP_002516775.1, HMPREF9205_RS06910, HMPREF9205_RS03065, HMPREF9205_RS10190, WP_002515577.1, WP_002520084.1, HMPREF9205_RS07790, HMPREF9205_RS01740, HMPREF9205_RS03800, HMPREF9205_RS03795, HMPREF9205_RS03790, HMPREF9205_RS01730, HMPREF9205_RS07105, WP_002520053.1, HMPREF9205_RS10235, HMPREF9205_RS03820, HMPREF9205_RS03015, WP_002515491.1, HMPREF9205_RS08660, HMPREF9205_RS00040, HMPREF9205_RS04690, HMPREF9205_RS09865, WP_002515151.1, WP_002516994.1

Subsystem: Pyruvate metabolism